AGORA2 Escherichia coli KTE161: Reactions with no subsystem
Organism: Escherichia coli KTE161
38 reactions and 17 genes.

1. ATP synthase (four protons for one ATP), periplasmatic (ATPS4pp)
   ADP [cytosol] + 4 H+ [periplasm] + phosphate [cytosol] -> ATP [cytosol] + H2O [cytosol] + 3 H+ [cytosol]

2. cytochrome oxidase bd (ubiquinol-8: 2 protons), periplasmatic (CYTBDpp)
   2 H+ [cytosol] + 0.5 O2 [cytosol] + Ubiquinol-8 [cytosol] -> H2O [cytosol] + 2 H+ [periplasm] + Ubiquinone-8 [cytosol]

3. formate dehydrogenase (quinone-8: 2 protons), periplasmatic (FDH2pp)
   Formate [cytosol] + 3 H+ [cytosol] + Ubiquinone-8 [cytosol] -> CO2 [cytosol] + 2 H+ [periplasm] + Ubiquinol-8 [cytosol]

4. FMNH2-dependent monooxygenase (FDMO), EC 1.14.14.5
   Reduced FMN + Isethionic acid + O2 -> FMN + glycolaldehyde + H2O + H+ + Sulfite  (cytosol)
   Genes: WP_000056006.1 or A31G_RS08215

5. FMNH2-dependent monooxygenase (methanesulfonate) (FDMO2), EC 1.14.14.34, 1.14.14.5, 1.14.14.
   Reduced FMN + methanesulfonate + O2 -> formaldehyde + FMN + H2O + H+ + Sulfite  (cytosol)
   Genes: A31G_RS08215 or WP_000056006.1

6. FMNH2-dependent monooxygenase (ethanesulfonate) (FDMO3)
   ethanesulfonate + Reduced FMN + O2 -> Acetaldehyde + FMN + H2O + H+ + Sulfite  (cytosol)
   Genes: A31G_RS08215 or WP_000056006.1

7. FMNH2-dependent monooxygenase (butanesulfonate) (FDMO4), EC 1.14.14.5
   butanesulfonate + Reduced FMN + O2 -> Butanal + FMN + H2O + H+ + Sulfite  (cytosol)
   Genes: WP_000056006.1 or A31G_RS08215

8. FMN-dependent monooxygenase (hexanesulfonate) (FDMO5)
   Reduced FMN + hexanesulfonate + O2 -> FMN + H2O + H+ + hexanal + Sulfite  (cytosol)
   Genes: WP_000056006.1 or A31G_RS08215

9. FMNH2-dependent monooxygenase (sulfoacetate) (FDMO6)
   Reduced FMN + O2 + sulfoacetate -> FMN + glyoxylate + H2O + H+ + Sulfite  (cytosol)
   Genes: WP_000056006.1 or A31G_RS08215

10. Fe2 NAD oxidoreductase (FE2DH)
   2 Fe2+ + H+ + NAD+ <-> 2 Fe3+ + NADH  (cytosol)
   Genes: A31G_RS08985

11. bio1
   0.0030965 10-Formyltetrahydrofolate + 0.0030965 2-Demethylmenaquinone 8 + 0.0030965 5-Methyltetrahydrofolate + 0.0030965 acyl carrier protein + 0.025011 Peptidoglycan polymer (n subunits) + 0.0030965 Adenosylcobalamin + 0.42793 L-alanine + 0.0030965 S-Adenosyl-L-methionine + 0.2467 L-arginine + 0.20083 L-asparagine + 0.20083 L-aspartate + 40.1102 ATP + 0.0030965 calcium(2+) + 0.0030965 Chloride + 0.010648 cardiolipin (tetraoctadecanoyl, n-C18:0) + 0.010648 cardiolipin (14-methyl-hexadecanoyl, anteiso-C17) + 0.010648 cardiolipin (15-methyl-hexadecanoyl, iso-C17) + 0.0030965 CoA + 0.0030965 Co2+ + 0.025011 core oligosaccharide lipid A + 0.084104 CTP + 0.0030965 Cu2+ + 0.076147 L-cysteine + 0.015508 dATP + 0.016533 dCTP + 0.016533 dGTP + DNA replication + 0.02504 dTDP-L-rhamnose + 0.015508 dTTP + 0.0030965 FAD + 0.0030965 Fe2+ + 0.0030965 Fe3+ + 0.21909 L-glutamine + 0.21909 L-glutamate + 0.50987 Glycine + 0.0030965 Reduced glutathione + 0.13541 GTP + 35.5403 H2O + 0.079264 L-histidine + 0.2418 L-isoleucine + 0.0030965 potassium + 0.02504 KDO(2)-lipid IV(A) with laurate + 0.37539 L-leucine + 0.28544 L-lysine + 0.1278 L-methionine + 0.0030965 magnesium + 0.0030965 Mn2+ + 0.0030965 Menaquinone 8 + 0.0030965 NAD+ + 0.0030965 NADP+ + 0.010648 phosphatidylethanolamine (dioctadecanoyl, n-C18:0) + 0.010648 Phosphatidylethanolamine (14-methyl-hexadecanoyl, anteiso-C17) + 0.010648 Phosphatidylethanolamine (15-methyl-hexadecanoyl, iso-C17) + 0.010648 Phosphatidylglycerol (dioctadecanoyl, n-C18:0) + 0.010648 Phosphatidylglycerol (14-methyl-hexadecanoyl, anteiso-C17) + 0.010648 Phosphatidylglycerol (15-methyl-hexadecanoyl, iso-C17) + 0.15452 L-phenylalanine + 0.0030965 Protoheme + 0.18435 L-proline + Protein biosynthesis + 0.0030965 Putrescine + 0.0030965 Pyridoxal 5-phosphate + 0.0030965 Ubiquinone-8 + 0.0030965 Riboflavin + RNA transcription + 0.17946 L-serine + 0.0030965 Siroheme + 0.0030965 sulfate + 0.0030965 Spermidine + 0.0030965 5,6,7,8-Tetrahydrofolate + 0.0030965 Thiamine diphosphate + 0.21107 L-threonine + 0.047202 L-tryptophan + 0.12068 L-tyrosine + 0.025011 Undecaprenyl diphosphate + 0.090832 UTP + 0.35223 L-valine + 0.0030965 Zinc -> 0.025011 Peptidoglycan polymer (n-1 subunits) + 40 ADP + 0.0030965 apoprotein + Produced biomass + 0.0030965 Cobinamide + 0.0030965 5,6-Dimethylbenzimidazole + 40 H+ + 39.9969 phosphate + 0.4846 Diphosphate  (cytosol)

12. flavin reductase (NAD) (FLVRx), EC 1.5.1.36, 1.5.1.41
   H+ + NADH + Riboflavin -> NAD+ + Reduced riboflavin  (cytosol)
   Genes: A31G_RS10375

13. frdo (FRDO), EC 1.18.1.2
   Reduced ferredoxin + NADP+ -> Oxidized ferredoxin + H+ + NADPH  (cytosol)
   Genes: WP_001287026.1 or A31G_RS15895 or WP_000796332.1

14. hydrogen:ferredoxin oxidoreductase (HYD4), EC 1.12.7.2
   Reduced ferredoxin -> Oxidized ferredoxin + Hydrogen  (cytosol)

15. hydrogenase (ubiquinone-8: 2 protons), periplasmatic (HYD1pp)
   Hydrogen [cytosol] + 2 H+ [cytosol] + Ubiquinone-8 [cytosol] -> 2 H+ [periplasm] + Ubiquinol-8 [cytosol]

16. Hydrogenase (menaquinone8: 2 protons), periplasmatic (HYD2pp)
   Hydrogen [cytosol] + 2 H+ [cytosol] + Menaquinone 8 [cytosol] -> 2 H+ [periplasm] + Menaquinol 8 [cytosol]

17. Cytochrome oxidase, proton pump (Menaquinol), periplasmatic (CYOmqpp)
   4 H+ [cytosol] + Menaquinol 8 [cytosol] + 0.5 O2 [cytosol] -> H2O [cytosol] + 4 H+ [periplasm] + Menaquinone 8 [cytosol]

18. NADH dehydrogenase (menaquinone-8 & 0 protons) (NADH10), EC 1.6.5.3
   H+ + Menaquinone 8 + NADH -> Menaquinol 8 + NAD+  (cytosol)
   Genes: A31G_RS07365 or WP_000211045.1

19. cytochrome oxidase bd (menaquinol-8: 2 protons), periplasmatic (CYTBD2pp)
   2 H+ [cytosol] + Menaquinol 8 [cytosol] + 0.5 O2 [cytosol] -> H2O [cytosol] + 2 H+ [periplasm] + Menaquinone 8 [cytosol]

20. Dimethyl sulfoxide reductase (Menaquinol 8) (DMSOR1), EC 1.8.5.3
   Dimethyl sulfoxide + Menaquinol 8 -> Dimethyl sulfide + H2O + Menaquinone 8  (cytosol)
   Genes: A31G_RS08415 and A31G_RS08410 and A31G_RS08420

21. Dimethyl sulfoxide reductase (Menaquinol), periplasmatic (DMSORmqpp)
   Dimethyl sulfoxide [periplasm] + Menaquinol 8 [cytosol] -> Dimethyl sulfide [periplasm] + H2O [periplasm] + Menaquinone 8 [cytosol]

22. Ammonia-forming cytochrome c nitrite reductase, periplasmic (Menaquinol), periplasmatic (NO2rPmqpp)
   2 H+ [periplasm] + 3 Menaquinol 8 [cytosol] + Nitrite [periplasm] -> 2 H2O [periplasm] + 3 Menaquinone 8 [cytosol] + Ammonium [periplasm]

23. Nitrate reductase (Menaquinol-8), periplasmatic (NO3R2pp)
   2 H+ [cytosol] + Menaquinol 8 [cytosol] + Nitrate [cytosol] -> H2O [cytosol] + 2 H+ [periplasm] + Menaquinone 8 [cytosol] + Nitrite [cytosol]

24. Cytochrome c nitrite reductase (NTRIR5), EC 1.7.2.2
   6 Ferricytochrome c + 2 H2O + Ammonium <-> 6 Ferrocytochrome C + 8 H+ + Nitrite  (cytosol)
   Genes: A31G_RS15170

25. Respiratory nitrate reductase, periplasmic (Menaquinol), periplasmatic (NO3rPmqpp)
   Menaquinol 8 [cytosol] + Nitrate [periplasm] -> H2O [periplasm] + Menaquinone 8 [cytosol] + Nitrite [periplasm]

26. Ammonia-forming cytochrome c nitrite reductase, periplasmic (Ubiquinol), periplasmatic (NO2rPuqpp)
   2 H+ [periplasm] + Nitrite [periplasm] + 3 Ubiquinol-8 [cytosol] -> 2 H2O [periplasm] + Ammonium [periplasm] + 3 Ubiquinone-8 [cytosol]

27. Trimethylamine N-oxide reductase (menaquinol 8) (TMAOR1), EC 1.6.6.9
   H+ + Menaquinol 8 + Trimethylamine N-oxide -> H2O + Menaquinone 8 + trimethylamine  (cytosol)
   Genes: A31G_RS08410 and A31G_RS08415 and A31G_RS08420

28. Trimethylamine N-oxide reductase menaquinol 8 (extracellular) irreversible, periplasmatic (TMAOR1epp)
   H+ [periplasm] + Menaquinol 8 [cytosol] + Trimethylamine N-oxide [periplasm] -> H2O [periplasm] + Menaquinone 8 [cytosol] + trimethylamine [periplasm]

29. Trimethylamine N-oxide reductase demethylmenaquinol 8 (extracellular), periplasmatic (TMAOR2epp)
   2-Demethylmenaquinol 8 [cytosol] + H+ [periplasm] + Trimethylamine N-oxide [periplasm] <-> 2-Demethylmenaquinone 8 [cytosol] + H2O [periplasm] + trimethylamine [periplasm]

30. Hydrogenase (Demethylmenaquinone-8: 2 protons) (HYD3), EC 1.12.99.6
   2-Demethylmenaquinone 8 + Hydrogen -> 2-Demethylmenaquinol 8  (cytosol)
   Genes: (A31G_RS08030 or A31G_RS20350) and (A31G_RS20335 or A31G_RS08025)

31. Dimethyl sulfoxide reductase (Demethylmenaquinol 8) (DMSOR2), EC 1.8.5.3
   2-Demethylmenaquinol 8 + Dimethyl sulfoxide -> 2-Demethylmenaquinone 8 + Dimethyl sulfide + H2O  (cytosol)
   Genes: A31G_RS08410 and A31G_RS08415 and A31G_RS08420

32. NADH dehydrogenase (demethylmenaquinone-8 & 0 protons) (NADH9), EC 1.6.5.3
   2-Demethylmenaquinone 8 + H+ + NADH -> 2-Demethylmenaquinol 8 + NAD+  (cytosol)
   Genes: A31G_RS07365 or WP_000211045.1

33. Dimethyl sulfoxide reductase (2-demethylmenaquinone), periplasmatic (DMSORdmqpp)
   2-Demethylmenaquinol 8 [cytosol] + Dimethyl sulfoxide [periplasm] -> 2-Demethylmenaquinone 8 [cytosol] + Dimethyl sulfide [periplasm] + H2O [periplasm]

34. Trimethylamine N-oxide reductase (demethylmenaquinol 8) (TMAOR2), EC 1.6.6.9
   2-Demethylmenaquinol 8 + H+ + Trimethylamine N-oxide -> 2-Demethylmenaquinone 8 + H2O + trimethylamine  (cytosol)
   Genes: A31G_RS08415 and A31G_RS08410 and A31G_RS08420

35. NADH dehydrogenase (ubiquinone-8 ) (NADH5), EC 1.6.5.3
   H+ + NADH + Ubiquinone-8 -> NAD+ + Ubiquinol-8  (cytosol)
   Genes: WP_000211045.1 or A31G_RS07365

36. NADH dehydrogenase (ubiquinone-8 & 3.5 protons), periplasmatic (NADH6pp)
   4.5 H+ [cytosol] + NADH [cytosol] + Ubiquinone-8 [cytosol] -> 3.5 H+ [periplasm] + NAD+ [cytosol] + Ubiquinol-8 [cytosol]

37. Nitrate reductase (Ubiquinol-8), periplasmatic (NO3R1pp)
   2 H+ [cytosol] + Nitrate [cytosol] + Ubiquinol-8 [cytosol] -> H2O [cytosol] + 2 H+ [periplasm] + Nitrite [cytosol] + Ubiquinone-8 [cytosol]

38. Respiratory nitrate reductase, periplasmic (Ubiquinol), periplasmatic (NO3rPuqpp)
   Nitrate [periplasm] + Ubiquinol-8 [cytosol] -> H2O [periplasm] + Nitrite [periplasm] + Ubiquinone-8 [cytosol]